MEint3163Balanced (celawson87/reverseEcology), a genome-scale metabolic model of an organism or community that the file does not name: subsystems with one or two reactions (part 2 of 2)

De Novo Pyrimidine Synthesis|pyrimidine conversions
1. UMP:pyrophosphate phosphoribosyltransferase (rxn00711), EC 2.4.2.9
   PPi + UMP → Uracil + PRPP  (cytoplasm)
   Genes: kb|g.236116.CDS.951 and kb|g.236116.CDS.951

Dehydrogenase complexes|Lipoic acid metabolism|Leucine Degradation and HMG-CoA Metabolism|Isoleucine degradation|Branched chain amino acid degradation regulons|Valine degradation
1. 3-methylbutanoyl-CoA:enzyme N6-(dihydrolipoyl)lysine (rxn06586), EC 2.3.1.168
   Isovaleryl-CoA + Dihydrolipoamide ⇌ CoA + S-(3-Methylbutanoyl)-dihydrolipoamide-E  (cytoplasm)
   Genes: kb|g.236116.CDS.267 or kb|g.236116.CDS.16

Fermentations: Lactate|Acetone Butanol Ethanol Synthesis|Glycerolipid and Glycerophospholipid Metabolism in Bacteria|Fermentations: Mixed acid
1. Glycerol:NAD+ oxidoreductase (rxn00763), EC 1.1.1.1, 1.1.1.2, 1.1.1.21, 1.1.1.72
   NAD + Glycerol ⇌ H+ + NADH + D-Glyceraldehyde  (cytoplasm)
   Genes: kb|g.236116.CDS.1210 or kb|g.236116.CDS.115
2. Ethanol:NAD+ oxidoreductase (rxn00543), EC 1.1.1.1, 1.1.1.71
   NAD + Ethanol ⇌ Acetaldehyde + H+ + NADH  (cytoplasm)
   Genes: kb|g.236116.CDS.1210 or kb|g.236116.CDS.115

Leucine Degradation and HMG-CoA Metabolism|Branched chain amino acid degradation regulons|Polyhydroxybutyrate metabolism|Pterin metabolism 3|HMG CoA Synthesis
1. Acetoacetate:CoA ligase (AMP-forming) (rxn00988), EC 6.2.1.16
   CoA + H+ + ATP + Acetoacetate → PPi + AMP + Acetoacetyl-CoA  (cytoplasm)
   Genes: kb|g.236116.CDS.775

Pseudomonas quinolone signal PQS|Chorismate: Intermediate for synthesis of PAPA antibiotics, PABA, anthranilate, 3-hydroxyanthranilate and more.|Tryptophan synthesis
1. Chorismate pyruvate-lyase (amino-accepting) (rxn00726), EC 4.1.3.27
   NH3 + Chorismate → H+ + H2O + Pyruvate + Anthranilate  (cytoplasm)
   Genes: unknown gene and kb|g.236116.CDS.1729
2. Chorismate pyruvate-lyase (amino-accepting) (rxn00727), EC 4.1.3.27
   L-Glutamine + Chorismate → H+ + Pyruvate + L-Glutamate + Anthranilate  (cytoplasm)
   Genes: unknown gene and kb|g.236116.CDS.1729

Formate dehydrogenase|Formate hydrogenase|Bacterial cyanide production and tolerance mechanisms
1. Formate:NAD+ oxidoreductase (rxn00371), EC 1.2.1.2
   NAD + Formate → NADH + CO2  (cytoplasm)
   Genes: kb|g.236116.CDS.627

Purine Utilization
1. Xanthine:NAD+ oxidoreductase (rxn01297), EC 1.17.1.4, 1.1.1.204
   NAD + H2O + HYXN ⇌ H+ + NADH + XAN  (cytoplasm)
   Genes: kb|g.236116.CDS.1019 or (kb|g.236116.CDS.1022 or kb|g.236116.CDS.923)
2. xanthine:NAD+ oxidoreductase (rxn01522), EC 1.17.1.4, 1.1.1.204
   NAD + H2O + XAN → H+ + NADH + Urate  (cytoplasm)
   Genes: kb|g.236116.CDS.1019 and (kb|g.236116.CDS.1022 or kb|g.236116.CDS.923) and unknown gene

Ribosome biogenesis bacterial|tRNA modification Bacteria|rRNA modification Bacteria
1. Uracil hydro-lyase (adding D-ribose 5-phosphate) (rxn00776), EC 4.2.1.70
   ribose-5-phosphate + Uracil → H2O + Pseudouridine 5'-phosphate  (cytoplasm)
   Genes: (kb|g.236116.CDS.1694 and kb|g.236116.CDS.1233) or unknown genes and kb|g.236116.CDS.1502)

Glycine reductase, sarcosine reductase and betaine reductase
1. hydrogen peroxide reductase (thioredoxin) (rxn09296), EC 1.11.1.-
   trdrd + H2O2 → trdox + 2 H2O  (cytoplasm)
   Genes: kb|g.236116.CDS.468

Common Pathway For Synthesis of Aromatic Compounds (DAHP synthase to chorismate)|Chorismate Synthesis|YgfZ
1. 5-O-(1-Carboxyvinyl)-3-phosphoshikimate phosphate-lyase (rxn01255), EC 4.2.3.5
   5-O--1-Carboxyvinyl-3-phosphoshikimate → H+ + Phosphate + Chorismate  (cytoplasm)
   Genes: kb|g.236116.CDS.958

Branched-Chain Amino Acid Biosynthesis|Acetoin, butanediol metabolism
1. (S)-2-Aceto-2-hydroxybutanoate pyruvate-lyase (carboxylating) (rxn03194), EC 2.2.1.6
   2-Oxobutyrate + 2-Hydroxyethyl-ThPP ⇌ 2-Aceto-2-hydroxybutanoate + TPP  (cytoplasm)
   Genes: kb|g.236116.CDS.1172 and kb|g.236116.CDS.1173
2. 2-Acetolactate pyruvate-lyase (carboxylating) (rxn02185), EC 2.2.1.6
   ALCTT + TPP ⇌ Pyruvate + 2-Hydroxyethyl-ThPP  (cytoplasm)
   Genes: kb|g.236116.CDS.1172 and kb|g.236116.CDS.1173

Glycerate metabolism|D-galactarate, D-glucarate and D-glycerate catabolism|Allantoin degradation|Photorespiration (oxidative C2 cycle)|Allantoin Utilization
1. (R)-Glycerate:NAD+ oxidoreductase (rxn01280), EC 1.1.1.60
   NAD + Glycerate ⇌ H+ + NADH + Tartronate semialdehyde  (cytoplasm)
   Genes: kb|g.236116.CDS.1259
2. (R)-Glycerate:NADP+ oxidoreductase (rxn01281), EC 1.1.1.60
   NADP + Glycerate ⇌ H+ + NADPH + Tartronate semialdehyde  (cytoplasm)
   Genes: kb|g.236116.CDS.1259

Glycolysis and Gluconeogenesis, including Archaeal enzymes|Pyruvate metabolism I: anaplerotic reactions, PEP|Glycolysis and Gluconeogenesis
1. ATP:pyruvate,water phosphotransferase (rxn00147), EC 2.7.9.2
   H2O + ATP + Pyruvate → H+ + Phosphate + Phosphoenolpyruvate + AMP  (cytoplasm)
   Genes: kb|g.236116.CDS.1150
2. ATP:pyruvate,orthophosphate phosphotransferase (rxn00151), EC 2.7.9.1
   H+ + ATP + Phosphate + Pyruvate ⇌ PPi + Phosphoenolpyruvate + AMP  (cytoplasm)
   Genes: kb|g.236116.CDS.1410

Photorespiration (oxidative C2 cycle)|Glyoxylate bypass|Serine-glyoxylate cycle
1. (3S)-3-Carboxy-3-hydroxypropanoyl-CoA glyoxylate-lyase (rxn00331), EC 4.1.3.24
   Malyl-CoA ⇌ Glyoxalate + Acetyl-CoA  (cytoplasm)
   Genes: kb|g.236116.CDS.109

Inorganic Sulfur Assimilation|Sulfate assimilation|Cysteine Biosynthesis
1. Sulfate adenyltransferase (rxn09240), EC 2.7.7.4
   H2O + ATP + Sulfate + GTP ⇌ PPi + Phosphate + APS + GDP  (cytoplasm)
   Genes: kb|g.236116.CDS.384 and kb|g.236116.CDS.385

Dehydrogenase complexes|TCA Cycle
1. 2-Oxoglutarate:Thiamin diphosphate 2-oxidoreductase(decarboxylating (rxn00441), EC 1.2.4.2
   H+ + 2-Oxoglutarate + TPP → CO2 + 3-Carboxy-1-hydroxypropyl-ThPP  (cytoplasm)
   Genes: kb|g.236116.CDS.1389
2. 3-Carboxy-1-hydroxypropyl-ThPP:lipoamde (rxn02376), EC 1.2.4.2
   3-Carboxy-1-hydroxypropyl-ThPP + Lipoamide ⇌ TPP + S-Succinyldihydrolipoamide  (cytoplasm)
   Genes: kb|g.236116.CDS.1389

UDP-N-acetylmuramate from Fructose-6-phosphate Biosynthesis|Sialic Acid Metabolism
1. D-Glucosamine 1-phosphate 1,6-phosphomutase (rxn01485), EC 5.4.2.10, 5.4.2.2
   D-Glucosamine1-phosphate ⇌ D-Glucosamine phosphate  (cytoplasm)
   Genes: kb|g.236116.CDS.1690

Dehydrogenase complexes|Methionine Degradation|Pyruvate metabolism II: acetyl-CoA, acetogenesis from pyruvate
1. pyruvate:thiamin diphosphate acetaldehydetransferase (rxn00011), EC 1.2.4.1, 2.2.1.6, 4.1.1.1
   CO2 + 2-Hydroxyethyl-ThPP → H+ + Pyruvate + TPP  (cytoplasm)
   Genes: (kb|g.236116.CDS.1172 and kb|g.236116.CDS.1173) or kb|g.236116.CDS.258

Ammonia assimilation
1. Ammonia transport via diffusion (rxn05466)
   NH3 [extracellular] ⇌ NH3 [cytoplasm]
   Genes: kb|g.236116.CDS.679 or kb|g.236116.CDS.56

Dehydrogenase complexes|Pyruvate metabolism II: acetyl-CoA, acetogenesis from pyruvate
1. 2-(alpha-Hydroxyethyl)thiamine diphosphate:lipoamide (rxn02342), EC 1.2.4.1
   2-Hydroxyethyl-ThPP + Lipoamide ⇌ TPP + S-Acetyldihydrolipoamide  (cytoplasm)
   Genes: kb|g.236116.CDS.258

NAD and NADP cofactor biosynthesis global|Nudix proteins (nucleoside triphosphate hydrolases)
1. ADPribose ribophosphohydrolase (rxn00775), EC 3.6.1.13
   H2O + ADPribose → ribose-5-phosphate + AMP  (cytoplasm)
   Genes: kb|g.236116.CDS.1508

Peptidoglycan Biosynthesis|Methicillin resistance in Staphylococci|Peptidoglycan Biosynthesis 2
1. UDP-N-acetylmuramoyl-L-alanyl-D-glutamate:meso-2,6- (rxn02011), EC 6.3.2.13
   ATP + UDP-N-acetylmuramoyl-L-alanyl-D-glutamate + meso-2,6-Diaminopimelate → H+ + Phosphate + ADP + UDP-N-acetylmuramoyl-L-alanyl-D-gamma-glutamyl-meso-2-6-diaminopimelate  (cytoplasm)
   Genes: kb|g.236116.CDS.1465

Staphylococcal pathogenicity islands SaPI|Purine conversions
1. Xanthosine-5'-phosphate:L-glutamine amido-ligase (AMP-forming) (rxn00917), EC 6.3.5.2
   H2O + ATP + L-Glutamine + XMP → H+ + PPi + L-Glutamate + AMP + GMP  (cytoplasm)
   Genes: kb|g.236116.CDS.1334 or kb|g.236116.CDS.440

Inorganic Sulfur Assimilation|Cysteine Biosynthesis
1. adenosine 3',5'-bisphosphate,sulfite:oxidized-thioredoxin oxidoreductase (rxn05239), EC 1.8.4.8
   trdrd + 3-phosphoadenylylsulfate → trdox + Sulfite + Adenosine 3-5-bisphosphate  (cytoplasm)
   Genes: kb|g.236116.CDS.1377 and kb|g.236116.CDS.1377
2. APSPTi (rxn05256), EC 1.8.4.10
   trdrd + APS → trdox + Sulfite + AMP  (cytoplasm)
   Genes: kb|g.236116.CDS.1377 and kb|g.236116.CDS.1377

F0F1-type ATP synthase
1. ATP synthase (four protons for one ATP) (rxn10042), EC 3.6.3.14
   Phosphate [cytoplasm] + ADP [cytoplasm] + 4 H+ [extracellular] ⇌ 3 H+ [cytoplasm] + H2O [cytoplasm] + ATP [cytoplasm]
   Genes: unknown genes and kb|g.236116.CDS.1630 and unknown gene and kb|g.236116.CDS.1627 and kb|g.236116.CDS.1628 and kb|g.236116.CDS.1629 and unknown gene and kb|g.236116.CDS.1626

De Novo Pyrimidine Synthesis|Allantoin degradation|YgfZ|Zinc regulated enzymes
1. (S)-Dihydroorotate amidohydrolase (rxn01465), EC 3.5.2.3
   H2O + S-Dihydroorotate ⇌ H+ + N-Carbamoyl-L-aspartate  (cytoplasm)
   Genes: kb|g.236116.CDS.949

Glutaredoxins
1. FMNH2:NADP+ oxidoreductase (rxn03975), EC 1.5.1.29
   NADP + FMNH2 → H+ + NADPH + FMN  (cytoplasm)
   Genes: kb|g.236116.CDS.1185

MLST|Glycerolipid and Glycerophospholipid Metabolism in Bacteria|Dihydroxyacetone kinases|Glycerol and Glycerol-3-phosphate Uptake and Utilization
1. ATP:glycerol 3-phosphotransferase (rxn00615), EC 2.7.1.30
   ATP + Glycerol ⇌ ADP + Glycerol-3-phosphate  (cytoplasm)
   Genes: kb|g.236116.CDS.543 or kb|g.236116.CDS.560

Inositol catabolism
1. 3-Oxopropanoate:NAD+ oxidoreductase (decarboxylating, (rxn00501), EC 1.2.1.18, 1.2.1.27
   CoA + NAD + 3-Oxopropanoate ⇌ NADH + CO2 + Acetyl-CoA  (cytoplasm)
   Genes: kb|g.236116.CDS.208

Glycine and Serine Utilization|Serine Biosynthesis|Glycine cleavage system|Serine-glyoxylate cycle|Glycine Biosynthesis|Folate Biosynthesis|Flavohaemoglobin|Photorespiration (oxidative C2 cycle)|Folate Biosynthesis (Phoenix Copy)|5-FCL-like protein
1. 5,10-Methylenetetrahydrofolate:glycine hydroxymethyltransferase (rxn00692), EC 2.1.2.1
   Glycine + H2O + 5-10-Methylenetetrahydrofolate ⇌ Tetrahydrofolate + L-Serine  (cytoplasm)
   Genes: kb|g.236116.CDS.1638

Hydantoin metabolism|Pyrimidine utilization|L-2-amino-thiazoline-4-carboxylic acid-Lcysteine conversion
1. N-Carbamoyl-beta-alanine amidohydrolase (rxn00654), EC 3.5.1.6
   2 H+ + H2O + 3-Ureidopropanoate → CO2 + NH3 + beta-Alanine  (cytoplasm)
   Genes: kb|g.236116.CDS.1605
2. 3-Ureidoisobutyrate amidohydrolase (rxn03188), EC 3.5.1.6
   2 H+ + H2O + 3-Ureidoisobutyrate → CO2 + NH3 + 3-Aminoisobutanoate  (cytoplasm)
   Genes: kb|g.236116.CDS.1605

One-carbon metabolism by tetrahydropterines|Serine-glyoxylate cycle
1. 5,10-methylenetetrahydrofolate:NADP+ oxidoreductase (rxn00907), EC 1.5.1.5
   NADP + 5-10-Methylenetetrahydrofolate ⇌ NADPH + 5-10-Methenyltetrahydrofolate  (cytoplasm)
   Genes: kb|g.236116.CDS.1169 and kb|g.236116.CDS.1169

Fatty Acid Biosynthesis FASII|Na+ translocating decarboxylases and related biotin-dependent enzymes
1. Acetyl-CoA:carbon-dioxide ligase (ADP-forming) (rxn06673), EC 6.4.1.2
   Acetyl-CoA + Carboxybiotin-carboxyl-carrier protein → Malonyl-CoA + Holo-[carboxylase]  (cytoplasm)
   Genes: kb|g.236116.CDS.498 and kb|g.236116.CDS.498

Nonmevalonate Branch of Isoprenoid Biosynthesis|Isoprenoid Biosynthesis
1. MECDPDH (rxn05293)
   H+ + NADH + 2-C-methyl-D-erythritol2-4-cyclodiphosphate → NAD + H2O + 1-Hydroxy-2-methyl-2-butenyl 4-diphosphate  (cytoplasm)
   Genes: kb|g.236116.CDS.131

Methanogenesis
1. 5,10-Methylenetetrahydromethanopterin:coenzyme-F420 oxidoreductase (rxn03085), EC 1.5.99.11
   5,10-Methylenetetrahydromethanopterin + Reduced coenzyme F420 ⇌ 5-Methyl-H4MPT + Coenzyme F420  (cytoplasm)
   Genes: kb|g.236116.CDS.26 or kb|g.236116.CDS.1020

Dehydrogenase complexes|TCA Cycle|Serine-glyoxylate cycle
1. Succinate:CoA ligase (ADP-forming) (rxn00285), EC 6.2.1.4, 6.2.1.5
   CoA + ATP + Succinate ⇌ Phosphate + ADP + Succinyl-CoA  (cytoplasm)
   Genes: kb|g.236116.CDS.749 and kb|g.236116.CDS.750

Fructose utilization
1. ATP:D-fructose 6-phosphotransferase (rxn00547), EC 2.7.1.1, 2.7.1.4
   ATP + D-Fructose ⇌ ADP + D-fructose-6-phosphate  (cytoplasm)
   Genes: kb|g.236116.CDS.188

Pentose phosphate pathway|YgfZ|De Novo Purine Biosynthesis
1. ATP:D-ribose-5-phosphate pyrophosphotransferase (rxn00770), EC 2.7.6.1
   ATP + ribose-5-phosphate ⇌ AMP + PRPP  (cytoplasm)
   Genes: kb|g.236116.CDS.1056

Cyanate hydrolysis|Zinc regulated enzymes|CO2 uptake, carboxysome|Carboxysome|Bacterial cyanide production and tolerance mechanisms
1. Carbonic acid hydro-lyase (rxn00102), EC 4.2.1.1
   H+ + H2CO3 ⇌ H2O + CO2  (cytoplasm)
   Genes: kb|g.236116.CDS.1783 or kb|g.236116.CDS.80

De Novo Pyrimidine Synthesis|Macromolecular synthesis operon
1. Carbon-dioxide:L-glutamine amido-ligase (ADP-forming, (rxn00414), EC 6.3.5.5
   H2O + 2 ATP + L-Glutamine + H2CO3 → H+ + Phosphate + 2 ADP + L-Glutamate + Carbamoylphosphate  (cytoplasm)
   Genes: kb|g.236116.CDS.948 and kb|g.236116.CDS.947

Biogenesis of c-type cytochromes|Experimental tye|Heme and Siroheme Biosynthesis
1. Protoporphyrin ferro-lyase (rxn00224), EC 4.99.1.1
   Fe2+ + Protoporphyrin ⇌ 2 H+ + Heme  (cytoplasm)
   Genes: kb|g.236116.CDS.1661

cAMP signaling in bacteria|Stringent Response, (p)ppGpp metabolism|Purine conversions
1. AMP:pyrophosphate phosphoribosyltransferase (rxn00139), EC 2.4.2.7, 2.4.2.8
   PPi + AMP → PRPP + Adenine  (cytoplasm)
   Genes: kb|g.236116.CDS.969

Propionyl-CoA to Succinyl-CoA Module|Serine-glyoxylate cycle
1. (R)-2-Methyl-3-oxopropanoyl-CoA CoA-carbonylmutase (rxn00602), EC 5.4.99.2
   L-methylmalonyl-CoA ⇌ Succinyl-CoA  (cytoplasm)
   Genes: kb|g.236116.CDS.822 or kb|g.236116.CDS.93

Ubiquinone Biosynthesis
1. rxn03394, EC 1.14.13.-
   H+ + O2 + NADPH + 2-Octaprenylphenol → H2O + NADP + 2-Octaprenyl-6-hydroxyphenol  (cytoplasm)
   Genes: kb|g.236116.CDS.1380

Histidine Biosynthesis|Purine conversions
1. IMP:L-aspartate ligase (GDP-forming) (rxn00838), EC 6.3.4.4
   L-Aspartate + GTP + IMP → 2 H+ + Phosphate + GDP + Adenylosuccinate  (cytoplasm)
   Genes: kb|g.236116.CDS.603

cAMP signaling in bacteria
1. ATP pyrophosphate-lyase (cyclizing) (rxn00065), EC 4.6.1.1
   ATP → PPi + cAMP  (cytoplasm)
   Genes: kb|g.236116.CDS.777

Methionine Biosynthesis|Methionine Degradation
1. S-Adenosyl-L-homocysteine hydrolase (rxn00141), EC 3.3.1.1
   H2O + S-Adenosyl-homocysteine ⇌ Homocysteine + Adenosine  (cytoplasm)
   Genes: kb|g.236116.CDS.332

Leucine Degradation and HMG-CoA Metabolism|Archaeal lipids|Mevalonate Branch of Isoprenoid Biosynthesis|Ketoisovalerate oxidoreductase|Isoprenoid Biosynthesis
1. (S)-3-Hydroxy-3-methylglutaryl-CoA acetoacetyl-CoA-lyase (rxn01454), EC 2.3.3.10, 4.1.3.5
   CoA + H+ + HMG-CoA → H2O + Acetyl-CoA + Acetoacetyl-CoA  (cytoplasm)
   Genes: kb|g.236116.CDS.1223

Lysine Biosynthesis DAP Pathway|Threonine and Homoserine Biosynthesis
1. ATP:L-aspartate 4-phosphotransferase (rxn00337), EC 2.7.2.4
   H+ + ATP + L-Aspartate ⇌ ADP + 4-Phospho-L-aspartate  (cytoplasm)
   Genes: kb|g.236116.CDS.1116
2. L-Aspartate-4-semialdehyde:NADP+ oxidoreductase (phosphorylating) (rxn01643), EC 1.2.1.11
   Phosphate + NADP + L-Aspartate4-semialdehyde → NADPH + 4-Phospho-L-aspartate  (cytoplasm)
   Genes: kb|g.236116.CDS.1114

Anaerobic benzoate metabolism|Butanol Biosynthesis|Acetone Butanol Ethanol Synthesis|Acetyl-CoA fermentation to Butyrate|Polyhydroxybutyrate metabolism
1. (S)-3-Hydroxybutanoyl-CoA:NADP+ oxidoreductase (rxn01452), EC 1.1.1.157
   NADP + (S)-3-Hydroxybutyryl-CoA ⇌ H+ + NADPH + Acetoacetyl-CoA  (cytoplasm)
   Genes: kb|g.236116.CDS.500

Calvin-Benson cycle|Pentose phosphate pathway|D-ribose utilization|Dihydroxyacetone kinases
1. D-Ribose-5-phosphate ketol-isomerase (rxn00777), EC 5.3.1.6
   ribose-5-phosphate ⇌ D-Ribulose5-phosphate  (cytoplasm)
   Genes: kb|g.236116.CDS.1639

Glycolysis and Gluconeogenesis, including Archaeal enzymes|Threonine and Homoserine Biosynthesis|Entner-Doudoroff Pathway
1. 2-Phospho-D-glycerate 2,3-phosphomutase (rxn01106), EC 5.4.2.1, 5.4.2.4
   2-Phospho-D-glycerate ⇌ 3-Phosphoglycerate  (cytoplasm)
   Genes: kb|g.236116.CDS.684 or kb|g.236116.CDS.595

Inorganic Sulfur Assimilation|Sulfate assimilation|O-Methyl Phosphoramidate Capsule Modification in Campylobacter|Cysteine Biosynthesis
1. ATP:adenylylsulfate 3'-phosphotransferase (rxn00361), EC 2.7.1.25
   ATP + APS ⇌ ADP + 3-phosphoadenylylsulfate  (cytoplasm)
   Genes: kb|g.236116.CDS.386

Purine Utilization|Purine conversions
1. Guanine aminohydrolase (rxn01225), EC 3.5.4.3
   H+ + H2O + Guanine → NH3 + XAN  (cytoplasm)
   Genes: kb|g.236116.CDS.1310 or kb|g.236116.CDS.1100

Isoleucine degradation|Valine degradation
1. (S)-2-methylbutanoyl-CoA:enzyme N6-(dihydrolipoyl)lysine (rxn06335), EC 2.3.1.168
   Dihydrolipoamide + 2-Methylbutyryl-CoA ⇌ CoA + S-(2-Methylbutanoyl)-dihydrolipoamide-E  (cytoplasm)
   Genes: kb|g.236116.CDS.267 or kb|g.236116.CDS.16
2. 2-methylpropanoyl-CoA:enzyme N6-(dihydrolipoyl)lysine (rxn01925), EC 2.3.1.168
   Isobutyryl-CoA + Dihydrolipoamide ⇌ CoA + S-(2-Methylpropionyl)-dihydrolipoamide  (cytoplasm)
   Genes: kb|g.236116.CDS.267 or kb|g.236116.CDS.16

Glycine and Serine Utilization|Glycine cleavage system|Photorespiration (oxidative C2 cycle)|YgfZ
1. S-aminomethyldihydrolipoylprotein:(6S)-tetrahydrofolate (rxn06600), EC 2.1.2.10
   S-Aminomethyldihydrolipoylprotein + Tetrahydrofolate → NH3 + 5-10-Methylenetetrahydrofolate + Dihydrolipolprotein  (cytoplasm)
   Genes: kb|g.236116.CDS.367 and kb|g.236116.CDS.362

Thioredoxin-disulfide reductase|Glycine reductase, sarcosine reductase and betaine reductase|pyrimidine conversions|Wyeosine-MimG Biosynthesis
1. TRDR (rxn05289), EC 1.6.4.5, 1.8.1.9
   trdox + H+ + NADPH ⇌ trdrd + NADP  (cytoplasm)
   Genes: kb|g.236116.CDS.1393 or kb|g.236116.CDS.1042

Polyamine Metabolism|Putrescine utilization pathways
1. 4-aminobutanal:NAD+ 1-oxidoreductase (rxn01851), EC 1.2.1.19, 1.2.1.3
   NAD + H2O + 4-Aminobutanal → 2 H+ + NADH + GABA  (cytoplasm)
   Genes: kb|g.236116.CDS.1436

Terminal cytochrome C oxidases|Copper homeostasis|Terminal cytochrome C oxidases copy
1. Copper transport via ABC system (rxn10481)
   H2O [cytoplasm] + ATP [cytoplasm] + Cu2+ [extracellular] → H+ [cytoplasm] + Phosphate [cytoplasm] + ADP [cytoplasm] + Cu2+ [cytoplasm]
   Genes: kb|g.236116.CDS.982
2. Copper export via ATPase (rxn05528), EC 3.6.3.-, 3.6.3.4, 3.A.3.-.-
   H2O [cytoplasm] + ATP [cytoplasm] + Cu2+ [cytoplasm] → H+ [cytoplasm] + Phosphate [cytoplasm] + ADP [cytoplasm] + Cu2+ [extracellular]
   Genes: kb|g.236116.CDS.982

Peptide methionine sulfoxide reductase
1. L-methionine:oxidized-thioredoxin S-oxidoreductase (rxn06077), EC 1.8.4.13, 1.8.4.14
   trdox + L-Methionine + H2O ⇌ trdrd + L-Methionine S-oxide  (cytoplasm)
   Genes: kb|g.236116.CDS.1304

Biotin biosynthesis
1. S-Adenosyl-L-methionine:8-amino-7-oxononanoate aminotransferase (rxn02312), EC 2.6.1.62
   S-Adenosyl-L-methionine + 8-Amino-7-oxononanoate ⇌ S-Adenosyl-4-methylthio-2-oxobutanoate + 7-8-Diaminononanoate  (cytoplasm)
   Genes: kb|g.236116.CDS.1261

Glycerate metabolism|Glycine and Serine Utilization|D-galactarate, D-glucarate and D-glycerate catabolism|Allantoin degradation|Photorespiration (oxidative C2 cycle)|Allantoin Utilization|Glycerolipid and Glycerophospholipid Metabolism in Bacteria|Serine-glyoxylate cycle
1. ATP:(R)-glycerate 3-phosphotransferase (rxn01102), EC 2.7.1.31
   ATP + Glycerate ⇌ ADP + 3-Phosphoglycerate  (cytoplasm)
   Genes: kb|g.236116.CDS.989

Protocatechuate branch of beta-ketoadipate pathway|Chloroaromatic degradation pathway|Catechol branch of beta-ketoadipate pathway
1. 4-Carboxymethylbut-3-en-4-olide enol-lactonohydrolase (rxn02144), EC 3.1.1.24
   H2O + 3-oxoadipate-enol-lactone → H+ + 3-Oxoadipate  (cytoplasm)
   Genes: kb|g.236116.CDS.4

Pseudomonas quinolone signal PQS|NAD and NADP cofactor biosynthesis global|Tryptophan catabolism
1. 3-Hydroxy-L-kynurenine hydrolase (rxn01930), EC 3.7.1.3
   H2O + 3-Hydroxy-L-kynurenine → H+ + L-Alanine + 3-Hydroxyanthranilate  (cytoplasm)
   Genes: kb|g.236116.CDS.298

Arginine Deiminase Pathway|Arginine Biosynthesis extended|Arginine Biosynthesis|Arginine and Ornithine Degradation
1. Carbamoyl-phosphate:L-ornithine carbamoyltransferase (rxn01019), EC 2.1.3.3
   Carbamoylphosphate + Ornithine → 2 H+ + Phosphate + Citrulline  (cytoplasm)
   Genes: kb|g.236116.CDS.351

Alginate metabolism|Mannose Metabolism|Perosamine Synthesis Vibrio
1. D-Mannose 6-phosphate 1,6-phosphomutase (rxn01329), EC 5.4.2.8
   D-mannose-6-phosphate ⇌ D-Mannose1-phosphate  (cytoplasm)
   Genes: kb|g.236116.CDS.382

TCA Cycle
1. succinyl-CoA:enzyme N6-(dihydrolipoyl)lysine S-succinyltransferase (rxn01872), EC 2.3.1.61
   Dihydrolipoamide + Succinyl-CoA ⇌ CoA + S-Succinyldihydrolipoamide  (cytoplasm)
   Genes: kb|g.236116.CDS.1389

Glycine and Serine Utilization|Serine Biosynthesis
1. L-O-Phosphoserine phosphohydrolase (rxn00420), EC 3.1.3.3
   H2O + phosphoserine → H+ + Phosphate + L-Serine  (cytoplasm)
   Genes: kb|g.236116.CDS.1443

HPr catabolite repression system
1. Pyrophosphate phosphohydrolase (rxn00001), EC 3.6.1.1
   PPi + H2O → 2 H+ + 2 Phosphate  (cytoplasm)
   Genes: kb|g.236116.CDS.1306

Choline and Betaine Uptake and Betaine Biosynthesis
1. choline dehydrogenase (rxn10770), EC 1.1.1.1
   NAD + Choline ⇌ H+ + NADH + Betaine aldehyde  (cytoplasm)
   Genes: kb|g.236116.CDS.62

polyprenyl synthesis|Nonmevalonate Branch of Isoprenoid Biosynthesis|Teichoic and lipoteichoic acids biosynthesis|Isoprenoid Biosynthesis
1. CTP: 2-C-Methyl-D-erythritol 4-phosphate cytidylyltransferase (rxn03907), EC 2.7.7.60
   CTP + 2-C-methyl-D-erythritol4-phosphate ⇌ PPi + 4--cytidine5-diphospho-2-C-methyl-D-erythritol  (cytoplasm)
   Genes: kb|g.236116.CDS.985

Dehydrogenase complexes|Acetoin, butanediol metabolism
1. Acetoin dehydrogenase (rxn09953), EC 2.3.1.190
   CoA + NAD + ACTN ⇌ Acetaldehyde + H+ + NADH + Acetyl-CoA  (cytoplasm)
   Genes: unknown genes and (kb|g.236116.CDS.1364 or kb|g.236116.CDS.250) and kb|g.236116.CDS.249

Propionyl-CoA to Succinyl-CoA Module
1. (R)-2-Methyl-3-oxopropanoyl-CoA 2-epimerase (rxn01996), EC 5.1.99.1
   L-methylmalonyl-CoA ⇌ D-methylmalonyl-CoA  (cytoplasm)
   Genes: kb|g.236116.CDS.491